# De Novo Triacylglycerol Biosynthesis TG(18:1(11Z)/24:0/18:4(6Z,9Z,12Z,15Z)) (SMP0171079)

Organism: Rattus norvegicus
Category: Metabolite Pathway / Metabolic
Propagated by homology from SMP0021775

## Description
A triglyceride (TG, triacylglycerol, TAG, or triacylglyceride) is an ester derived from glycerol and three fatty acids. Triglycerides are the main constituents of body fat in humans and other animals, as well as vegetable fat. They are also present in the blood to enable the bidirectional transference of adipose fat and blood glucose from the liver, and are a major component of human skin oils. (Wikipedia) De novo biosynthesis of triglycerides is also known as the phosphatidic acid pathway, and it is mainly associated with the liver and adipose tissue. All membrane-localized enzymes are coloured dark green in the image. First, dihydroxyacetone phosphate (or glycerone phosphate) from glycolysis is used by the cytosolic enzyme glycerol-3-phosphate dehydrogenase [NAD(+)] to synthesize sn-glycerol 3-phosphate. Second, the mitochondrial outer membrane enzyme glycerol-3-phosphate acyltransferase esterifies an acyl-group to the sn-1 position of sn-glycerol 3-phosphate to form 1-acyl-sn-glycerol 3-phosphate (lysophosphatidic acid or LPA). The next three steps are localized to the endoplasmic reticulum membrane. The enzyme 1-acyl-sn-glycerol-3-phosphate acyltransferase converts LPA into phosphatidic acid (1,2-diacyl-sn-glycerol 3-phosphate) by esterifying an acyl-group to the sn-2 position of the glycerol backbone. Next, magnesium-dependent phosphatidate phosphatase catalyzes the conversion of phosphatidic acid into diacylglycerol. Last, the enzyme diacylglycerol O-acyltransferase synthesizes triacylglycerol from diacylglycerol and a fatty acyl-CoA.

## Reactions among these elements
1. Dihydroxyacetone phosphate + NADH => Glycerol 3-phosphate + NAD; enzyme: Glycerol-3-phosphate dehydrogenase [NAD(+)], cytoplasmic
2. cis-Vaccenoyl-CoA + Glycerol 3-phosphate => Coenzyme A + LysoPA(18:1(11Z)/0:0); enzyme: Glycerol-3-phosphate acyltransferase (Gpat2), glycerol-3-phosphate acyltransferase
3. LysoPA(18:1(11Z)/0:0) + Tetracosanoyl-CoA   => Coenzyme A + PA(18:1(11Z)/24:0); enzyme: 1-Acyl-sn-glycerol-3-phosphate acyltransferase
4. PA(18:1(11Z)/24:0) + Water => DG(18:1(11Z)/24:0/0:0) + Phosphate; enzyme: Phosphatidate phosphatase
5. DG(18:1(11Z)/24:0/0:0) + Stearidonoyl-CoA => TG(18:1(11Z)/24:0/18:4(6Z,9Z,12Z,15Z)) + Coenzyme A; enzyme: Diacylglycerol O-acyltransferase

## Proteins
Glycerol-3-phosphate dehydrogenase [NAD(+)], cytoplasmic (Gpd1, Q5I0F4)

## Metabolites
cis-Vaccenoyl-CoA; Coenzyme A; DG(18:1(11Z)/24:0/0:0); Dihydroxyacetone phosphate; Glycerol 3-phosphate; Hydrogen Ion; LysoPA(18:1(11Z)/0:0); NAD; NADH; PA(18:1(11Z)/24:0); Phosphate; Stearidonoyl-CoA; Tetracosanoyl-CoA  ; TG(18:1(11Z)/24:0/18:4(6Z,9Z,12Z,15Z)); Water

## References
PMID 15057822, PMID 22673903